Lactobacillus plantarum strain RI-208 (Tjmoutinho/Lactobacillus): Galactose metabolism
Organism: Lactiplantibacillus plantarum
15 reactions and 19 genes.
The model file names no subsystems; reactions are grouped by the subsystem or pathway that their identifiers have in BiGG, VMH, KEGG or MetaCyc, so a group may be only a fragment of its pathway.

1. UDPglucose 4-epimerase, EC 5.1.3.2
   UDP-glucose <-> UDP-galactose  (cytosol)
   Genes: 1590_._364_._peg_._1773 or 1590_._364_._peg_._3007 or 1590_._364_._peg_._590

2. UDP-D-galactopyranose furanomutase, EC 5.4.99.9
   UDP-galactose <-> UDP-D-galacto-1,4-furanose  (cytosol)
   Genes: 1590_._364_._peg_._2828

3. UTP:alpha-D-galactose-1-phosphate uridylyltransferase, EC 2.7.7.10
   UTP + D-Galactose 1-phosphate <-> PPi + UDP-galactose  (cytosol)
   Genes: 1590_._364_._peg_._3006 or 1590_._364_._peg_._900

4. Galactitol-1-phosphate:NAD oxidoreductase, EC 1.1.1.-, 1.1.1.251
   NAD + Galactitol 1-phosphate <-> NADH + H+ + D-Tagatose 6-phosphate  (cytosol)
   Genes: 1590_._364_._peg_._3071 or 1590_._364_._peg_._3071

5. UTP:D-Tagatose 6-phosphate 1-phosphotransferase, EC 2.7.1.11
   UTP + D-Tagatose 6-phosphate <-> UDP + H+ + D-Tagatose 1,6-biphosphate  (cytosol)
   Genes: 1590_._364_._peg_._1347 or 1590_._364_._peg_._454

6. CTP:D-Tagatose 6-phosphate 1-phosphotransferase, EC 2.7.1.11
   CTP + D-Tagatose 6-phosphate <-> H+ + CDP + D-Tagatose 1,6-biphosphate  (cytosol)
   Genes: 1590_._364_._peg_._1347 or 1590_._364_._peg_._454

7. ATP:D-tagatose-6-phosphate 1-phosphotransferase, EC 2.7.1.11, 2.7.1.144, 2.7.1.56
   ATP + D-Tagatose 6-phosphate <-> ADP + H+ + D-Tagatose 1,6-biphosphate  (cytosol)
   Genes: 1590_._364_._peg_._599 or 1590_._364_._peg_._820 or (1590_._364_._peg_._1347 or 1590_._364_._peg_._454) or 1590_._364_._peg_._3008

8. ITP:D-Tagatose 6-phosphate 1-phosphotransferase, EC 2.7.1.11
   ITP + D-Tagatose 6-phosphate <-> H+ + IDP + D-Tagatose 1,6-biphosphate  (cytosol)
   Genes: 1590_._364_._peg_._1347 or 1590_._364_._peg_._454

9. a-galactosidase (stachyose), EC 3.2.1.22
   H2O + Stachyose -> Galactose + Melitose  (cytosol)
   Genes: 1590_._364_._peg_._1615 or 1590_._364_._peg_._3011

10. melibiose galactohydrolase, EC 3.2.1.22
   H2O + Melibiose <-> D-Glucose + Galactose  (cytosol)
   Genes: 1590_._364_._peg_._1615 or 1590_._364_._peg_._3011

11. ATP:D-galactose 1-phosphotransferase, EC 2.7.1.6
   ATP + Galactose <-> ADP + H+ + D-Galactose 1-phosphate  (cytosol)
   Genes: 1590_._364_._peg_._3008

12. Raffinose galactohydrolase, EC 3.2.1.22
   H2O + Melitose -> Sucrose + Galactose  (cytosol)
   Genes: 1590_._364_._peg_._1615 or 1590_._364_._peg_._3011

13. sucrose glucohydrolase, EC 3.2.1.10, 3.2.1.20, 3.2.1.48
   H2O + Sucrose -> D-Glucose + D-Fructose  (cytosol)
   Genes: 1590_._364_._peg_._1603 or 1590_._364_._peg_._1619 or 1590_._364_._peg_._1622 or 1590_._364_._peg_._2975

14. 2-dehydro-3-deoxy-D-galactonate-6-phosphate D-glyceraldehyde-3-phosphate-lyase (pyruvate-forming), EC 4.1.2.21, 4.1.2.55
   2-Dehydro-3-deoxy-D-galactonate 6-phosphate <-> Pyruvate + Glyceraldehyde3-phosphate  (cytosol)
   Genes: 1590_._364_._peg_._2369

15. rxn03838, EC 3.2.1.22
   H2O + Manninotriose -> Galactose + Melibiose  (cytosol)
   Genes: 1590_._364_._peg_._1615 or 1590_._364_._peg_._3011

Genes: 1590_._364_._peg_._1347, 1590_._364_._peg_._454, 1590_._364_._peg_._599, 1590_._364_._peg_._820, 1590_._364_._peg_._3008, 1590_._364_._peg_._1773, 1590_._364_._peg_._3007, 1590_._364_._peg_._590, 1590_._364_._peg_._1603, 1590_._364_._peg_._1619, 1590_._364_._peg_._1622, 1590_._364_._peg_._2975, 1590_._364_._peg_._2828, 1590_._364_._peg_._1615, 1590_._364_._peg_._3011, 1590_._364_._peg_._3071, 1590_._364_._peg_._3006, 1590_._364_._peg_._900, 1590_._364_._peg_._2369